MGYG000309618.gff (ParkinsonLab/ChickenGIT_modeling): UDP-N-acetylmuramoyl-pentapeptide biosynthesis III (meso-diaminopimelate containing)
Organism: an organism or community that the file does not name
4 reactions and 4 genes.

reaction | equation | compartment | EC | gene rule | PMID
rxn00461_c0: Phosphoenolpyruvate:UDP-N-acetyl-D-glucosamine 1-carboxyvinyl-transferase | Phosphoenolpyruvate + UDP-N-acetylglucosamine -> Phosphate + UDP-N-acetylglucosamine enolpyruvate | cytosol | 2.5.1.7 | MGYG000309618_3_56840_58078 | -
rxn00851_c0: D-AlanineD-Alanine ligase (ADP-forming) | ATP + 2 D-Alanine -> ADP + Phosphate + H+ + Ala-Ala | cytosol | 6.3.2.4 | MGYG000309618_3_49356_50381 | -
rxn02011_c0: UDP-N-acetylmuramoyl-L-alanyl-D-glutamate:(L)-meso-2,6-diaminoheptanedioate gamma-ligase (ADP-forming) | ATP + meso-2,6-Diaminopimelate + UDP-N-acetylmuramoyl-L-alanyl-D-glutamate -> ADP + Phosphate + H+ + UDP-N-acetylmuramoyl-L-alanyl-D-gamma-glutamyl-meso-2-6-diaminopimelate | cytosol | 6.3.2.13 | MGYG000309618_3_51645_53036 | -
rxn02286_c0: UDP-N-acetylmuramate:L-alanine ligase (ADP-forming) | ATP + L-Alanine + UDP-MurNAc -> ADP + Phosphate + H+ + UDP-N-acetylmuramoyl-L-alanine | cytosol | 6.3.2.8 | MGYG000309618_3_45608_47011 | -